Glyoxylate and dicarboxylate metabolism in Neisseria bacilliformis
Subsystem of Neisseria bacilliformis 914 NLAC 0 29744 674333 (ModelSEED/AGORA2_models), a genome-scale metabolic model of Neisseria bacilliformis. It holds 3 reactions and 3 genes.
The model file names no subsystems; reactions are grouped by the subsystem or pathway that their identifiers have in BiGG, VMH, KEGG or MetaCyc, so a group may be only a fragment of its pathway.

1. Glyoxylate synthase, reversible, EC 2.3.3.9
   CoA + H+ + L-malate <-> Acetyl-CoA + glyoxylate + H2O  (cytoplasm)
   Genes: ADE87_RS09960
   MetaNetX MNXR3388

2. Glyoxylate Oxidase
   glyoxylate + H2O + NAD+ -> 2 H+ + NADH + oxalate(2-)  (cytoplasm)
   Genes: ADE87_RS05015
   MetaNetX MNXR100304

3. Glycine oxidase, EC 1.4.3.19, 1.4.3.3
   Glycine + H2O + O2 -> glyoxylate + Hydrogen peroxide + Ammonium  (cytoplasm)
   Genes: ADE87_RS04675